One subsystem of Path2Models BMID000000140539, a genome-scale metabolic model of Weissella koreensis (strain KACC 15510): 14 reactions and 14 genes.
The model assigns no subsystems; reactions are grouped by the KEGG pathway of their KEGG reaction, so a group may be only a fragment of its pathway. Arrows are two-way because the pipeline did not curate directions.

- CoA + acetoacetyl-CoA(4-) <=> 2 acetyl-CoA(4-) in the intracellular. Acetyl-CoA:acetyl-CoA C-acetyltransferase (EC 2.3.1.16, 2.3.1.9), encoded by WKK_RS06690 [WKK_06520].
- CoA + acetyl phosphate(2-) <=> acetyl-CoA(4-) + phosphate in the intracellular. acetyl-CoA:phosphate acetyltransferase (EC 2.3.1.8), encoded by pta [WKK_01985] or MetaCyc_GH3T_408_MONOMER.
- H(+) + CO(2) + reduced ferredoxin + acetyl-CoA(4-) <=> CoA + oxidized ferredoxin + pyruvate in the intracellular. pyruvate:ferredoxin 2-oxidoreductase (CoA-acetylating) (EC 1.2.7.-, 1.2.7.1), encoded by WKK_RS06510 [WKK_06335] or WKK_RS06515 [WKK_06340] or WKK_RS06520 [WKK_06345] or lpdA [WKK_06350].
- 2 H(+) + CO(2) + 2 reduced ferredoxin + succinyl-CoA(5-) <=> CoA + 2 oxidized ferredoxin + 2-oxoglutarate in the intracellular. 2-oxoglutarate:ferredoxin oxidoreductase (decarboxylating) (EC 1.2.7.3), encoded by lpdA [WKK_06350].
- H2O + pyruvate + ATP <=> 2 H(+) + AMP + phosphoenolpyruvate + phosphate in the intracellular. ATP:pyruvate,water phosphotransferase (EC 2.7.9.2), encoded by pyk [WKK_01750].
- acetyl-CoA(4-) + glyoxylate <=> (S)-malyl-CoA in the intracellular. (3S)-3-carboxy-3-hydroxypropanoyl-CoA glyoxylate-lyase (acetyl-CoA-forming) (EC 4.1.3.24), no gene assigned.
- acetyl phosphate(2-) + ADP <=> acetate + ATP in the intracellular. ATP:acetate phosphotransferase (EC 2.7.2.1, 2.7.2.15), encoded by WKK_RS00685 [WKK_00715] or MetaCyc_GH3T_143_MONOMER.
- (6R)-5,10-methylenetetrahydrofolate + NADP(+) <=> (6R)-5,10-methenyltetrahydrofolate + NADPH in the intracellular. 5,10-methylenetetrahydrofolate:NADP+ oxidoreductase (EC 1.5.1.5), encoded by WKK_RS01555 [WKK_01595] or MetaCyc_GH3T_324_MONOMER.
- H2O + (6R)-5,10-methenyltetrahydrofolate <=> H(+) + 10-formyltetrahydrofolate(2-) in the intracellular. 5,10-Methenyltetrahydrofolate 5-hydrolase (decyclizing) (EC 3.5.4.9, 6.3.4.3), encoded by WKK_RS01555 [WKK_01595] or MetaCyc_GH3T_324_MONOMER.
- ATP + formate + (6S)-5,6,7,8-tetrahydrofolate <=> 10-formyltetrahydrofolate(2-) + ADP + phosphate in the intracellular. Formate:tetrahydrofolate ligase (ADP-forming) (EC 3.5.4.9, 6.3.4.3), encoded by WKK_RS05515 [WKK_05430] or MetaCyc_GH3T_1131_MONOMER.
- H(+) + NADH(2-) + oxaloacetate <=> NAD(+) + (S)-malate in the intracellular. (S)-malate:NAD+ oxidoreductase (EC 1.1.1.299, 1.1.1.37, 1.1.1.38), no gene assigned.
- H2O + fumarate(2-) <=> (S)-malate in the intracellular. (S)-malate hydro-lyase (fumarate-forming) (EC 4.2.1.2), no gene assigned.
- H(+) + NADH(2-) + (6R)-5,10-methylenetetrahydrofolate <=> 5-methyltetrahydrofolate(2-) + NAD(+) in the intracellular. 5-methyltetrahydrofolate:NAD+ oxidoreductase (EC 1.5.1.20), no gene assigned.
- H2O + cis-aconitate(3-) <=> citrate in the intracellular. citrate hydro-lyase (cis-aconitate-forming) (EC 4.2.1.3, 4.2.1.4), no gene assigned.

Genes: WKK_RS06690, pta, MetaCyc_GH3T_408_MONOMER, WKK_RS00685, MetaCyc_GH3T_143_MONOMER, WKK_RS01555, MetaCyc_GH3T_324_MONOMER, WKK_RS05515, MetaCyc_GH3T_1131_MONOMER, WKK_RS06510, WKK_RS06515, WKK_RS06520, lpdA, pyk

Subsystem: Carbon fixation pathways in prokaryotes